One subsystem of Lactobacillus paracollinoides strain TMW 1.1994 (Tjmoutinho/Lactobacillus), a genome-scale metabolic model of Secundilactobacillus paracollinoides: 4 reactions and 6 genes.
The model file names no subsystems; reactions are grouped by the subsystem or pathway that their identifiers have in BiGG, VMH, KEGG or MetaCyc, so a group may be only a fragment of its pathway.

- dTDPglucose => H2O + dTDP-4-oxo-6-deoxy-D-glucose in the cytosol. dTDPglucose 4,6-hydro-lyase (EC 4.2.1.46), encoded by 240427_._20_._peg_._1390.
- H2O + Inositol 3-phosphate => Phosphate + L-Inositol in the cytosol. 1D-myo-Inositol 3-phosphate phosphohydrolase (EC 3.1.3.25), encoded by 240427_._20_._peg_._963.
- ATP + Streptomycin <=> ADP + Streptomycin 6-phosphate in the cytosol. ATP:streptomycin 6-phosphotransferase (EC 2.7.1.72), encoded by 240427_._20_._peg_._1558 or 240427_._20_._peg_._1833.
- ATP + D-Glucose <=> ADP + H+ + D-glucose-6-phosphate in the cytosol. ATP:D-glucose 6-phosphotransferase (EC 2.7.1.1, 2.7.1.2), encoded by 240427_._20_._peg_._1470 or 240427_._20_._peg_._2845.

Genes: 240427_._20_._peg_._1390, 240427_._20_._peg_._963, 240427_._20_._peg_._1558, 240427_._20_._peg_._1833, 240427_._20_._peg_._1470, 240427_._20_._peg_._2845

Subsystem: Streptomycin biosynthesis